De Novo Triacylglycerol Biosynthesis TG(18:3(6Z,9Z,12Z)/22:6(4Z,7Z,10Z,13Z,16Z,19Z)/20:4(8Z,11Z,14Z,17Z)) (SMP0024717, PW025592)

Organism: Homo sapiens
Category: Metabolic

Description:
A triglyceride (TG, triacylglycerol, TAG, or triacylglyceride) is an ester derived from glycerol and three fatty acids. Triglycerides are the main constituents of body fat in humans and other animals, as well as vegetable fat. They are also present in the blood to enable the bidirectional transference of adipose fat and blood glucose from the liver, and are a major component of human skin oils. (Wikipedia) De novo biosynthesis of triglycerides is also known as the phosphatidic acid pathway, and it is mainly associated with the liver and adipose tissue. All membrane-localized enzymes are coloured dark green in the image. First, dihydroxyacetone phosphate (or glycerone phosphate) from glycolysis is used by the cytosolic enzyme glycerol-3-phosphate dehydrogenase [NAD(+)] to synthesize sn-glycerol 3-phosphate. Second, the mitochondrial outer membrane enzyme glycerol-3-phosphate acyltransferase esterifies an acyl-group to the sn-1 position of sn-glycerol 3-phosphate to form 1-acyl-sn-glycerol 3-phosphate (lysophosphatidic acid or LPA). The next three steps are localized to the endoplasmic reticulum membrane. The enzyme 1-acyl-sn-glycerol-3-phosphate acyltransferase converts LPA into phosphatidic acid (1,2-diacyl-sn-glycerol 3-phosphate) by esterifying an acyl-group to the sn-2 position of the glycerol backbone. Next, magnesium-dependent phosphatidate phosphatase catalyzes the conversion of phosphatidic acid into diacylglycerol. Last, the enzyme diacylglycerol O-acyltransferase synthesizes triacylglycerol from diacylglycerol and a fatty acyl-CoA.

Proteins:
Glycerol-3-phosphate acyltransferase 1, mitochondrial (GPAM, Q9HCL2); Glycerol-3-phosphate dehydrogenase [NAD(+)], cytoplasmic (GPD1, P21695); 1-acyl-sn-glycerol-3-phosphate acyltransferase alpha (AGPAT1, Q99943); Diacylglycerol O-acyltransferase 1 (DGAT1, O75907); Phosphatidate phosphatase LPIN1 (LPIN1, Q14693)

Metabolites:
Coenzyme A; DG(18:3(6Z,9Z,12Z)/22:6(4Z,7Z,10Z,13Z,16Z,19Z)/0:0); Dihydroxyacetone phosphate; Docosahexaenoyl-CoA; Eicosatetraenoyl-CoA; Glycerol 3-phosphate; Hydrogen Ion; LPA(18:3(6Z,9Z,12Z)/0:0); NAD; NADH; PA(18:3(6Z,9Z,12Z)/22:6(4Z,7Z,10Z,13Z,16Z,19Z)); Phosphate; TG(18:3(6Z,9Z,12Z)/22:6(4Z,7Z,10Z,13Z,16Z,19Z)/20:4(8Z,11Z,14Z,17Z)); Water; gamma-Linolenoyl-CoA

Reactions and transport:
1. NADH + Dihydroxyacetone phosphate + Hydrogen Ion => NAD + Glycerol 3-phosphate; catalyst: Glycerol-3-phosphate dehydrogenase [NAD(+)], cytoplasmic (GPD1)
2. gamma-Linolenoyl-CoA + Glycerol 3-phosphate => Coenzyme A + LPA(18:3(6Z,9Z,12Z)/0:0); catalyst: Glycerol-3-phosphate acyltransferase 1, mitochondrial (GPAM)
3. Docosahexaenoyl-CoA + LPA(18:3(6Z,9Z,12Z)/0:0) => Coenzyme A + PA(18:3(6Z,9Z,12Z)/22:6(4Z,7Z,10Z,13Z,16Z,19Z)); catalyst: 1-acyl-sn-glycerol-3-phosphate acyltransferase alpha (AGPAT1)
4. Water + PA(18:3(6Z,9Z,12Z)/22:6(4Z,7Z,10Z,13Z,16Z,19Z)) => DG(18:3(6Z,9Z,12Z)/22:6(4Z,7Z,10Z,13Z,16Z,19Z)/0:0) + Phosphate; catalyst: Phosphatidate phosphatase LPIN1 (LPIN1)
5. DG(18:3(6Z,9Z,12Z)/22:6(4Z,7Z,10Z,13Z,16Z,19Z)/0:0) + Eicosatetraenoyl-CoA => Coenzyme A + TG(18:3(6Z,9Z,12Z)/22:6(4Z,7Z,10Z,13Z,16Z,19Z)/20:4(8Z,11Z,14Z,17Z)); catalyst: Diacylglycerol O-acyltransferase 1 (DGAT1)

Linked pathways:
Glycolysis via Dihydroxyacetone phosphate

References:
PMID 18238778, PMID 21873652, PMID 16214399, PMID 8944226, PMID 24549054, PMID 7772607, PMID 14702039, PMID 17974005